Reactions with no subsystem in Eubacterium siraeum V10Sc8a
Subsystem of AGORA2 Eubacterium siraeum V10Sc8a, a genome-scale metabolic model of Eubacterium siraeum V10Sc8a, version 2.01. It holds 5 reactions and 7 genes.

1. ATP synthase (four protons for one ATP) (ATPS4), EC 3.6.3.14
   ADP [cytosol] + 4 H+ [extracellular space] + phosphate [cytosol] → ATP [cytosol] + H2O [cytosol] + 3 H+ [cytosol]
   Genes: unknown gene and ES1_05430 and unknown gene and ES1_05370 and ES1_05390 and unknown gene and ES1_05420 and unknown gene and ES1_05400
   MetaNetX MNXR81785

2. hydrogen:ferredoxin oxidoreductase (HYD4), EC 1.12.7.2
   Reduced ferredoxin → Oxidized ferredoxin + Hydrogen  (cytosol)

3. nitrite Reductase (NADH) (NTRIR2x), EC 1.7.1.15
   5 H+ + 3 NADH + Nitrite → 2 H2O + 3 NAD+ + Ammonium  (cytosol)
   Genes: 717961.3.778_53.peg or 717961.3.779_54.peg
   MetaNetX MNXR83471

4. Nitrite reductase (NADP) (NTRIR2y), EC 1.7.1.4
   5 H+ + 3 NADPH + Nitrite → 2 H2O + 3 NADP+ + Ammonium  (cytosol)
   Genes: 717961.3.778_53.peg or 717961.3.779_54.peg
   MetaNetX MNXR83472

5. bio1
   0.0079397 10-Formyltetrahydrofolate + 0.0079397 2-Demethylmenaquinone 8 + 0.0079397 5-Methyltetrahydrofolate + 0.0079397 acyl carrier protein + 0.0018061 Peptidoglycan polymer (n subunits) + 0.0079397 Adenosylcobalamin + 0.0018061 Anteisoheptadecanoyllipoteichoic acid (n=24), linked, unsubstituted + 0.0018061 Anteisoheptadecanoyllipoteichoic acid (n=24), linked, N-acetyl-D-glucosamine + 0.0018061 Anteisoheptadecanoyllipoteichoic acid (n=24), linked, D-alanine substituted + 0.0018061 Anteisoheptadecanoyllipoteichoic acid (n=24), linked, glucose substituted + 0.26756 L-alanine + 0.0079397 S-Adenosyl-L-methionine + 0.1934 L-arginine + 0.14833 L-asparagine + 0.14833 L-aspartate + 41.2914 ATP + 0.0079397 calcium(2+) + 0.0079397 Chloride + 0.0085871 cardiolipin (tetraoctadecanoyl, n-C18:0) + 0.0085871 cardiolipin (14-methyl-hexadecanoyl, anteiso-C17) + 0.0085871 cardiolipin (15-methyl-hexadecanoyl, iso-C17) + 0.0079397 CoA + 0.0079397 Co2+ + 0.026124 CTP + 0.0079397 Cu2+ + 0.056954 L-cysteine + 0.02686 dCTP + 0.02686 dGTP + DNA replication + 0.0079397 FAD + 0.0079397 Fe2+ + 0.0079397 Fe3+ + 0.261 L-glutamine + 0.261 L-glutamate + 0.40933 Glycine + 0.0018061 glycerol teichoic acid (n=45), linked, unsubstituted + 0.0018061 glycerol teichoic acid (n=45), linked, D-ala substituted + 0.0018061 glycerol teichoic acid (n=45), linked, glucose substituted + 0.0079397 Reduced glutathione + 0.042403 GTP + 41.257 H+ + 0.081948 L-histidine + 0.0018061 Isoheptadecanoyllipoteichoic acid (n=24), linked, unsubstituted + 0.0018061 Isoheptadecanoyllipoteichoic acid (n=24), linked, N-acetyl-D-glucosamine + 0.0018061 Isoheptadecanoyllipoteichoic acid (n=24), linked, D-alanine substituted + 0.0018061 Isoheptadecanoyllipoteichoic acid (n=24), linked, glucose substituted + 0.27043 L-isoleucine + 0.0079397 potassium + 0.34746 L-leucine + 0.3237 L-lysine + 0.1135 L-methionine + 0.0079397 magnesium + 0.0079397 Mn2+ + 0.0079397 Menaquinone 8 + 0.0079397 NAD+ + 0.0079397 NADP+ + 0.0085871 phosphatidylethanolamine (dioctadecanoyl, n-C18:0) + 0.0085871 Phosphatidylethanolamine (14-methyl-hexadecanoyl, anteiso-C17) + 0.0085871 Phosphatidylethanolamine (15-methyl-hexadecanoyl, iso-C17) + 0.0085871 Phosphatidylglycerol (dioctadecanoyl, n-C18:0) + 0.0085871 Phosphatidylglycerol (14-methyl-hexadecanoyl, anteiso-C17) + 0.0085871 Phosphatidylglycerol (15-methyl-hexadecanoyl, iso-C17) + 0.17619 L-phenylalanine + 0.0079397 Protoheme + 0.16103 L-proline + Protein biosynthesis + 0.0079397 Putrescine + 0.0079397 Pyridoxal 5-phosphate + 0.0079397 Ubiquinone-8 + 0.0079397 Riboflavin + RNA transcription + 0.21675 L-serine + 0.0079397 Siroheme + 0.0079397 sulfate + 0.0079397 Spermidine + 0.0018061 Stearoyllipoteichoic acid (n=24), linked, unsubstituted + 0.0018061 Stearoyllipoteichoic acid (n=24), linked, N-acetyl-D-glucosamine + 0.0018061 Stearoyllipoteichoic acid (n=24), linked, D-alanine substituted + 0.0018061 Stearoyllipoteichoic acid (n=24), linked, glucose substituted + 0.0018061 minor teichoic acid (acetylgalactosamine glucose phosphate, n=30) + 0.0079397 5,6,7,8-Tetrahydrofolate + 0.0079397 Thiamine diphosphate + 0.18684 L-threonine + 0.054496 L-tryptophan + 0.11104 L-tyrosine + 0.0018061 Undecaprenyl diphosphate + 0.028225 UTP + 0.30772 L-valine + 0.0079397 Zinc → 0.0072242 Peptidoglycan polymer (n-1 subunits) + 41.257 ADP + 0.0079397 apoprotein + Produced biomass + 0.0079397 Cobinamide + 0.0079397 5,6-Dimethylbenzimidazole + 45.354 H2O + 41.2491 phosphate + 0.18487 Diphosphate  (cytosol)

Genes: ES1_05430, ES1_05370, ES1_05390, ES1_05420, ES1_05400, 717961.3.778_53.peg, 717961.3.779_54.peg